One subsystem of Lactobacillus paracasei subsp. paracasei Lpp46 (Tjmoutinho/Lactobacillus), a genome-scale metabolic model of Lacticaseibacillus paracasei subsp. paracasei Lpp46: 10 reactions and 9 genes.
The model file names no subsystems; reactions are grouped by the subsystem or pathway that their identifiers have in BiGG, VMH, KEGG or MetaCyc, so a group may be only a fragment of its pathway.

reaction | equation | compartment | EC | gene rule | PMID
N-Ribosylnicotinamide:orthophosphate ribosyltransferase | Phosphate + N-Ribosylnicotinamide <=> H+ + Nicotinamide + Ribose 1-phosphate | cytosol | 2.4.2.1 | 1256222_._3_._peg_._2565 | -
Nicotinamide amidohydrolase | H2O + Nicotinamide => NH3 + Niacin | cytosol | 3.5.1.19, 3.5.1.4 | 1256222_._3_._peg_._1657 | -
Nicotinate D-ribonucleoside:orthophosphate ribosyltransferase | Phosphate + Nicotinate D-ribonucleoside <=> H+ + Niacin + Ribose 1-phosphate | cytosol | 2.4.2.1 | 1256222_._3_._peg_._2565 | -
Nicotinate D-ribonucleotide:diphosphate phosphoribosyltransferase | PPi + Nicotinate ribonucleotide <=> PRPP + Niacin | cytosol | 2.4.2.11 | 1256222_._3_._peg_._1656 or 1256222_._3_._peg_._2754 | -
Nicotinate-nucleotide:pyrophosphate phosphoribosyltransferase (carboxylating) | H+ + PRPP + Quinolinate => CO2 + PPi + Nicotinate ribonucleotide | cytosol | 2.4.2.19 | 1256222_._3_._peg_._2673 | -
ATP:nicotinamide-nucleotide adenylyltransferase | ATP + Nicotinate ribonucleotide <=> PPi + Deamido-NAD | cytosol | 2.7.7.1, 2.7.7.18 | 1256222_._3_._peg_._1306 or 1256222_._3_._peg_._1306 | -
deamido-NAD+:ammonia ligase (AMP-forming) | ATP + NH3 + Deamido-NAD => NAD + PPi + AMP + 2 H+ | cytosol | 6.3.1.5, 6.3.5.1 | 1256222_._3_._peg_._2756 | -
ATP:N-ribosylnicotinamide 5'-phosphotransferase | ATP + N-Ribosylnicotinamide <=> ADP + H+ + Nicotinamide ribonucleotide | cytosol | 2.7.1.22 | 1256222_._3_._peg_._1188 | -
ATP:nicotinamide-nucleotide adenylyltransferase | ATP + Nicotinamide ribonucleotide <=> NAD + PPi | cytosol | 2.7.7.1, 2.7.7.18 | 1256222_._3_._peg_._1306 | -
ATP:NAD+ 2'-phosphotransferase | ATP + NAD <=> NADP + ADP + H+ | cytosol | 2.7.1.23 | 1256222_._3_._peg_._2214 | -

Subsystem: Nicotinate and nicotinamide metabolism